lb-wt_stationary_phaseContext_Model (extrevaro/e-merlin): Alternate Carbon and Nitrogen source, D Amino acids Metabolism
Organism: Pseudomonas putida KT2440
12 reactions and 5 genes.
The model file names no subsystems; reactions are grouped by the subsystem or pathway that their identifiers have in BiGG, VMH, KEGG or MetaCyc, so a group may be only a fragment of its pathway.

1. Asparagine racemase (DLASNR)
   L-Asparagine <=> D Asparagine  (cytosol)
   Genes: PP_3722

2. Cysteine racemase (DLCYSR)
   L-Cysteine <=> D-Cysteine  (cytosol)
   Genes: PP_3722

3. Methionine racemase (DLMETR)
   L-Methionine <=> D-Methionine  (cytosol)
   Genes: PP_3722

4. D Amino acid dehydrogenase  D met (DAAD4)
   D-Methionine + Flavin adenine dinucleotide oxidized + H2O => 2-keto-4-methylthiobutyrate + Flavin adenine dinucleotide reduced + Ammonium  (cytosol)
   Genes: PP_2246 or PP_4434 or PP_5270

5. D Amino acid dehydrogenase  tyr D (DAAD11)
   Flavin adenine dinucleotide oxidized + H2O + D Tyrosine => 3-(4-Hydroxyphenyl)pyruvate + Flavin adenine dinucleotide reduced + Ammonium  (cytosol)
   Genes: PP_2246 or PP_4434 or PP_5270

6. D Amino acid dehydrogenase  val D (DAAD12)
   Flavin adenine dinucleotide oxidized + H2O + D Valine => 3-Methyl-2-oxobutanoate + Flavin adenine dinucleotide reduced + Ammonium  (cytosol)
   Genes: PP_2246 or PP_4434 or PP_5270

7. D Amino acid dehydrogenase  arg D (DAAD2)
   D-Arginine + Flavin adenine dinucleotide oxidized + H2O => Flavin adenine dinucleotide reduced + Ammonium + 2-Oxoarginine  (cytosol)
   Genes: PP_2246 or PP_4434 or PP_5270

8. D Amino acid dehydrogenase  leu D (DAAD3)
   Flavin adenine dinucleotide oxidized + D Leucine + H2O => 4-Methyl-2-oxopentanoate + Flavin adenine dinucleotide reduced + Ammonium  (cytosol)
   Genes: PP_2246 or PP_4434 or PP_5270

9. D Amino acid dehydrogenase  orn D (DAAD5)
   Flavin adenine dinucleotide oxidized + H2O + D-Ornithine => 5-Amino-2-oxopentanoate + Flavin adenine dinucleotide reduced + Ammonium  (cytosol)
   Genes: PP_2246 or PP_4434 or PP_5270

10. D Amino acid dehydrogenase  pro D (DAAD7)
   Flavin adenine dinucleotide oxidized + D-Proline => 1-Pyrroline-2-carboxylate + Flavin adenine dinucleotide reduced + H+  (cytosol)
   Genes: PP_2246 or PP_4434 or PP_5270

11. Delta1 piperideine 2 carboxylate reductase (1P2CBXLR)
   1-Pyrroline-2-carboxylate + 2 H+ + Nicotinamide adenine dinucleotide phosphate - reduced => Nicotinamide adenine dinucleotide phosphate + L-Proline  (cytosol)
   Genes: PP_3591

12. D Amino acid dehydrogenase  ser D (DAAD8)
   Flavin adenine dinucleotide oxidized + H2O + D-Serine => Flavin adenine dinucleotide reduced + Hydroxypyruvate + Ammonium  (cytosol)
   Genes: PP_4434 or PP_5270

Genes: PP_3591, PP_3722, PP_2246, PP_4434, PP_5270